Citrate cycle (TCA cycle) in Rhizobium gallicum bv. gallicum R602sp
Subsystem of KBase model GCF_000816845.1, a genome-scale metabolic model of Rhizobium gallicum bv. gallicum R602sp. It holds 11 reactions and 13 genes.
The model file names no subsystems; reactions are grouped by the subsystem or pathway that their identifiers have in BiGG, VMH, KEGG or MetaCyc, so a group may be only a fragment of its pathway.

1. (S)-malate:NAD+ oxidoreductase (rxn00248_c0), EC 1.1.1.299, 1.1.1.37
   NAD + L-Malate <-> NADH + Oxaloacetate + H+  (cytosol)
   Genes: RGR602_RS18910

2. acetyl-CoA:oxaloacetate C-acetyltransferase (thioester-hydrolysing) (rxn00256_c0), EC 2.3.3.1, 2.3.3.16, 2.3.3.3
   H2O + Acetyl-CoA + Oxaloacetate -> CoA + H+ + Citrate  (cytosol)
   Genes: RGR602_RS08975 and RGR602_RS22630 and RGR602_RS09765 and RGR602_RS09770

3. citrate hydro-lyase (cis-aconitate-forming) (rxn00974_c0), EC 4.2.1.3, 4.2.1.4
   Citrate <-> H2O + cis-Aconitate  (cytosol)
   Genes: RGR602_RS19145

4. isocitrate hydro-lyase (cis-aconitate-forming) (rxn01388_c0), EC 4.2.1.3
   Isocitrate <-> H2O + cis-Aconitate  (cytosol)
   Genes: RGR602_RS19145

5. Succinate:CoA ligase (ADP-forming) (rxn00285_c0), EC 6.2.1.5
   ATP + CoA + Succinate <-> ADP + Phosphate + Succinyl-CoA  (cytosol)
   Genes: RGR602_RS18900 and RGR602_RS18905

6. succinyl-CoA:enzyme N6-(dihydrolipoyl)lysine S-succinyltransferase (rxn01872_c0), EC 2.3.1.61
   Succinyl-CoA + Dihydrolipoamide <-> CoA + S-Succinyldihydrolipoamide  (cytosol)
   Genes: RGR602_RS18885

7. 3-Carboxy-1-hydroxypropyl-ThPP:lipoamde (rxn02376_c0), EC 1.2.4.2
   Lipoamide + 3-Carboxy-1-hydroxypropyl-ThPP <-> TPP + S-Succinyldihydrolipoamide  (cytosol)
   Genes: RGR602_RS18895

8. 2-Oxoglutarate:Thiamin diphosphate 2-oxidoreductase(decarboxylating (rxn00441_c0), EC 1.2.4.2
   2-Oxoglutarate + TPP + H+ -> CO2 + 3-Carboxy-1-hydroxypropyl-ThPP  (cytosol)
   Genes: RGR602_RS18895

9. (S)-malate hydro-lyase (fumarate-forming) (rxn00799_c0), EC 4.2.1.2
   L-Malate <-> H2O + Fumarate  (cytosol)
   Genes: RGR602_RS10635 or RGR602_RS10630

10. Isocitrate:NADP+ oxidoreductase (decarboxylating) (rxn01387_c0), EC 1.1.1.42
   NADP + Isocitrate <-> NADPH + H+ + Oxalosuccinate  (cytosol)
   Genes: RGR602_RS10400

11. oxalosuccinate carboxy-lyase (2-oxoglutarate-forming) (rxn00199_c0), EC 1.1.1.42, 4.1.1.-
   H+ + Oxalosuccinate -> CO2 + 2-Oxoglutarate  (cytosol)
   Genes: RGR602_RS10400